Arginine and proline metabolism in an organism or community that the file does not name
Subsystem of iJV803_M_album_BG8_GEM (juanvillada/iJV803), a genome-scale metabolic model of an organism or community that the file does not name. It holds 30 reactions and 30 genes.
The model file names no subsystems; reactions are grouped by the subsystem or pathway that their identifiers have in BiGG, VMH, KEGG or MetaCyc, so a group may be only a fragment of its pathway.

1. trans-4-Hydroxy-L-proline 2-epimerase (rxn02360_c), EC 5.1.1.8
   trans-4-Hydroxy-L-proline-c <-> cis-4-Hydroxy-D-proline-c  (cytosol)
   Genes: Malb_4096

2. N2-Acetyl-L-ornithine:2-oxoglutarate aminotransferase (rxn01637_c), EC 2.6.1.11
   2-Oxoglutarate-c + N-Acetylornithine-c <-> L-Glutamate-c + 2-Acetamido-5-oxopentanoate-c  (cytosol)
   Genes: Malb_4011 or Malb_3161

3. ATP:L-glutamate 5-phosphotransferase (rxn00179_c), EC 2.7.2.11
   ATP-c + L-Glutamate-c -> ADP-c + L-Glutamyl-5-phosphate-c  (cytosol)
   Genes: Malb_3394

4. L-Glutamate-5-semialdehyde:NADP+ 5-oxidoreductase (phosphorylationg) (rxn02373_c), EC 1.2.1.41
   H-e + L-Glutamyl-5-phosphate-c + NADPH-c -> Phosphate-e + NADP-c + L-Glutamate5-semialdehyde-c  (cytosol)
   Genes: Malb_1311

5. L-glutamate 5-semialdehyde dehydratase (spontaneous) (rxn02374_c)
   L-Glutamate5-semialdehyde-c -> H-e + H2O-e + 1-Pyrroline-5-carboxylate-c  (cytosol)

6. Proline dehydrogenase (rxn09188_c), EC 1.5.99.8
   FAD-c + L-Proline-c <-> FADH2-c + 1-Pyrroline-5-carboxylate-c  (cytosol)
   Genes: Malb_2455

7. L-Proline:NADP+ 5-oxidoreductase (rxn00931_c), EC 1.5.1.2
   NADP-c + L-Proline-c <-> 2 H-e + NADPH-c + 1-Pyrroline-5-carboxylate-c  (cytosol)
   Genes: Malb_29

8. L-Proline:NAD+ 5-oxidoreductase (rxn00929_c), EC 1.5.1.2
   NAD-c + L-Proline-c <-> 2 H-e + NADH-c + 1-Pyrroline-5-carboxylate-c  (cytosol)
   Genes: Malb_29

9. Creatinine iminohydrolase (rxn02090_c), EC 3.5.4.1, 3.5.4.21
   H-e + H2O-e + Creatinine-c <-> NH3-e + N-Methylhydantoin-c  (cytosol)
   Genes: Malb_2728 or Malb_3881 or Malb_2459 or Malb_3928

10. 1-Pyrroline-4-hydroxy-2-carboxylate aminohydrolase (decyclizing) (rxn01635_c), EC 3.5.4.22
   NH3-e + 2-5-Dioxopentanoate-c -> H-e + H2O-e + 1-Pyrroline-4-hydroxy-2-carboxylate-c  (cytosol)
   Genes: Malb_3770

11. gamma-glutamyl-gamma aminobutyric acid dehydrogenase (rxn05127_c), EC 1.2.1.-
   H2O-e + NADP-c + gamma-glutamyl-gamma-butyraldehyde-c -> 2 H-e + NADPH-c + gamma-Glutamyl-GABA-c  (cytosol)
   Genes: Malb_1963

12. L-Ornithine carboxy-lyase (rxn00470_c), EC 4.1.1.17
   H-e + Ornithine-c -> CO2-e + Putrescine-c  (cytosol)
   Genes: Malb_1247

13. L-Arginine carboxy-lyase (rxn00405_c), EC 4.1.1.19
   H-e + L-Arginine-c -> CO2-e + Agmatine-c  (cytosol)
   Genes: Malb_1984

14. Agmatine iminohydrolase (rxn01029_c), EC 3.5.3.12
   H2O-e + Agmatine-c -> NH3-e + N-Carbamoylputrescine-c  (cytosol)
   Genes: Malb_1027

15. N-Acetyl-L-glutamate-5-semialdehyde:NADP+ 5-oxidoreductase (rxn02465_c), EC 1.2.1.38
   H-e + NADPH-c + n-acetylglutamyl-phosphate-c -> Phosphate-e + NADP-c + 2-Acetamido-5-oxopentanoate-c  (cytosol)
   Genes: Malb_2344

16. 4-Aminobutyraldehyde:NAD+ oxidoreductase (rxn01459_c), EC 1.2.1.3
   H2O-e + NADP-c + 4-Aminobutanal-c -> 2 H-e + NADPH-c + GABA-c  (cytosol)
   Genes: Malb_3718

17. 4-Guanidinobutanoate amidinohydrolase (rxn01462_c), EC 3.5.3.7
   H2O-e + 4-Guanidinobutanoate-c <-> Urea-c + GABA-c  (cytosol)
   Genes: Malb_3358

18. L-Arginine:glycine amidinotransferase (rxn01461_c), EC 2.1.4.1
   L-Arginine-c + GABA-c <-> Ornithine-c + 4-Guanidinobutanoate-c  (cytosol)
   Genes: Malb_842 or Malb_1557

19. N2-Acetyl-L-ornithine:L-glutamate N-acetyltransferase (rxn01636_c), EC 2.3.1.35
   L-Glutamate-c + N-Acetylornithine-c <-> N-Acetyl-L-glutamate-c + Ornithine-c  (cytosol)
   Genes: Malb_2374

20. ATP:N-acetyl-L-glutamate 5-phosphotransferase (rxn01917_c), EC 2.7.2.8
   ATP-c + N-Acetyl-L-glutamate-c -> ADP-c + n-acetylglutamyl-phosphate-c  (cytosol)
   Genes: Malb_558 or Malb_558

21. L-Ornithine ammonia-lyase(cyclizing) (rxn00471_c), EC 4.3.1.12
   Ornithine-c -> NH3-e + L-Proline-c  (cytosol)
   Genes: Malb_2046

22. Carbamoyl-phosphate:L-ornithine carbamoyltransferase (rxn01019_c), EC 2.1.3.3
   Ornithine-c + Carbamoylphosphate-c -> H-e + Phosphate-e + Citrulline-c  (cytosol)
   Genes: Malb_4049

23. Urea-1-carboxylate amidohydrolase (rxn00002_c), EC 3.5.1.54
   3 H-e + H2O-e + Allophanate-c -> 2 CO2-e + 2 NH3-e  (cytosol)
   Genes: Malb_227

24. Urea:carbon-dioxide ligase (ADP-forming) (rxn00560_c), EC 6.3.4.6
   ATP-c + H2CO3-c + Urea-c -> H-e + ADP-c + Phosphate-e + Allophanate-c  (cytosol)
   Genes: Malb_882

25. 4-aminobutanal:NAD+ 1-oxidoreductase (rxn01851_c), EC 1.2.1.-, 1.2.1.19, 1.2.1.3
   H2O-e + NAD-c + 4-Aminobutanal-c -> 2 H-e + NADH-c + GABA-c  (cytosol)
   Genes: Malb_3718 or Malb_1963

26. rxn05126 (rxn05126_c), EC 1.2.1.-
   H2O-e + NAD-c + gamma-glutamyl-gamma-butyraldehyde-c -> 2 H-e + NADH-c + gamma-Glutamyl-GABA-c  (cytosol)
   Genes: Malb_1963

27. L-Glutamate 5-semialdehyde:NAD+ oxidoreductase (rxn00183_c), EC 1.2.1.88, 1.5.1.12
   H2O-e + NAD-c + L-Glutamate5-semialdehyde-c -> 2 H-e + L-Glutamate-c + NADH-c  (cytosol)
   Genes: Malb_2455

28. Acetyl-CoA:L-glutamate N-acetyltransferase (rxn00192_c), EC 2.3.1.1
   Acetyl-CoA-c + L-Glutamate-c -> H-e + CoA-c + N-Acetyl-L-glutamate-c  (cytosol)
   Genes: Malb_2374 or Malb_4139

29. trans-4-Hydroxy-L-proline:NAD+ oxidoreductase (rxn02359_c), EC 1.5.-.-
   trans-4-Hydroxy-L-proline-c + FAD-c <-> FADH2-c + 3-Hydroxy-L-1-pyrroline-5-carboxylate-c  (cytosol)
   Genes: Malb_2455

30. carbamoyl-phosphate:N2-acetyl-L-ornithine carbamoyltransferase (rxn05012_c), EC 2.1.3.9
   N-Acetylornithine-c + Carbamoylphosphate-c -> H-e + Phosphate-e + N-Acetyl-L-citrulline-c  (cytosol)
   Genes: Malb_663 or Malb_744

Genes: Malb_4096, Malb_3394, Malb_2374, Malb_4139, Malb_2728, Malb_3881, Malb_2459, Malb_3928, Malb_1247, Malb_3770, Malb_1963, Malb_2046, Malb_2455, Malb_4011, Malb_3161, Malb_1984, Malb_3358, Malb_558, Malb_29, Malb_663, Malb_744, Malb_842, Malb_1557, Malb_3718, Malb_1311, Malb_2344, Malb_227, Malb_1027, Malb_4049, Malb_882